Folate Metabolism in an organism or community that the file does not name
Subsystem of SRR9221893.asm1 (Gibbons-Lab/2021_microbiome_course_data), a genome-scale metabolic model of an organism or community that the file does not name. It holds 13 reactions and 12 genes.
The model file names no subsystems; reactions are grouped by the subsystem or pathway that their identifiers have in BiGG, VMH, KEGG or MetaCyc, so a group may be only a fragment of its pathway.

1. Alkaline phosphatase  Dihydroneopterin (AKP1), EC 3.1.3.1
   2-Amino-4-hydroxy-6-(erythro-1,2,3-trihydroxypropyl)dihydropteridine triphosphate + 3 H2O => Dihydroneopterin + 2 H+ + 3 Phosphate  (cytosol)
   Genes: k79_11_58 or k79_70_72

2. Folate reductase (FOLR2), EC 1.5.1.3
   Folate + NADPH + H+ => 7,8-Dihydrofolate + NADP+  (cytosol)
   Genes: k79_63_53

3. Formate-tetrahydrofolate ligase (FTHFLi), EC 6.3.4.3
   ATP + Formate + 5,6,7,8-Tetrahydrofolate => 10-Formyltetrahydrofolate + ADP + Phosphate  (cytosol)
   Genes: k79_45_26 or k79_83_12

4. Methenyltetrahydrofolate cyclohydrolase (MTHFC), EC 1.5.1.15, 3.5.4.9
   H2O + 5,10-Methenyltetrahydrofolate <=> 10-Formyltetrahydrofolate + H+  (cytosol)
   Genes: k79_45_26 or k79_83_12

5. Glycolaldehyde dehydrogenase (GCALDD), EC 1.2.1.21
   Glycolaldehyde + H2O + NAD+ => Glycolate + 2 H+ + NADH  (cytosol)
   Genes: k79_70_63

6. Glycine Cleavage System (GLYCL), EC 1.4.4.2, 1.8.1.4, 2.1.2.10
   Glycine + NAD+ + 5,6,7,8-Tetrahydrofolate => CO2 + 5,10-Methylenetetrahydrofolate + NADH + Ammonium  (cytosol)
   Genes: k79_92_173

7. Methylenetetrahydrofolate dehydrogenase (NADP) (MTHFD), EC 1.5.1.5
   5,10-Methylenetetrahydrofolate + NADP+ <=> 5,10-Methenyltetrahydrofolate + NADPH  (cytosol)
   Genes: k79_45_26 or k79_83_12

8. Methenyltetrahydrofolate cyclohydrolase (MTHFC_1), EC 1.5.1.15, 3.5.4.9
   H2O + 5,10-Methenyltetrahydrofolate => 10-Formyltetrahydrofolate + H+  (cytosol)
   Genes: k79_45_26

9. Tetrahydrofolate aminomethyltransferase (THFAT), EC 2.1.2.10
   H2O + 5,10-Methenyltetrahydrofolate => 5-Formyltetrahydrofolate + H+  (cytosol)
   Genes: k79_45_27

10. 5 formethyltetrahydrofolate cyclo ligase (FTHFCL), EC 6.3.3.2
   5-Formyltetrahydrofolate + ATP => ADP + 5,10-Methenyltetrahydrofolate + Phosphate  (cytosol)
   Genes: k79_47_21

11. Methylenetetrahydrofolate dehydrogenase  NAD (MTHFD2i), EC 1.5.1.15
   5,10-Methylenetetrahydrofolate + NAD+ => 5,10-Methenyltetrahydrofolate + NADH  (cytosol)
   Genes: k79_45_26

12. 2-amino-4-hydroxy-6-hydroxymethyldihydropteridine diphosphokinase (HPPK)
   2 Amino 4 hydroxy 6 hydroxymethyl 7 8 dihydropteridine + ATP => 2 Amino 4 hydroxy 6 hydroxymethyl 7 8 dihydropteridine diphosphate + AMP + H+  (cytosol)
   Genes: k79_41_55 or k79_41_57 or k79_68_97

13. Dihydropteroate synthase (FOLD3), EC 2.5.1.15
   2 Amino 4 hydroxy 6 hydroxymethyl 7 8 dihydropteridine diphosphate + 4-Aminobenzoate => Dihydropteroate + Diphosphate  (cytosol)
   Genes: k79_41_55